One subsystem of 2104.464 (emmamglass/PATHGENN), a genome-scale metabolic model of Mycoplasmoides pneumoniae: 10 reactions and 6 genes.
The model file names no subsystems; reactions are grouped by the subsystem or pathway that their identifiers have in BiGG, VMH, KEGG or MetaCyc, so a group may be only a fragment of its pathway.
The model names genes by KEGG entries, such as mpn:MPN348. These are probably homologs, not this organism's own genes.

- ATP + 5-Formyltetrahydrofolate → ADP + Phosphate + 5-10-Methenyltetrahydrofolate in the cytosol. 5-Formyltetrahydrofolate Cyclo-Ligase (EC 6.3.3.2), encoded by mpn:MPN348.
- 10-Formyltetrahydrofolate + H+ ⇌ H2O + 5-10-Methenyltetrahydrofolate in the cytosol. Methenyltetrahydrofolate Cyclohydrolase (EC 3.5.4.9), encoded by mpn:MPN017.
- NADPH + 5-10-Methenyltetrahydrofolate ⇌ 5-10-Methylenetetrahydrofolate + NADP in the cytosol. Methylenetetrahydrofolate Dehydrogenase (Nadp+) (EC 1.5.1.5), encoded by mpn:MPN017.
- L-Methionyl-tRNA + 10-Formyltetrahydrofolate ⇌ N-Formylmethionyl-tRNA + H+ + Tetrahydrofolate in the cytosol. 10-Formyltetrahydrofolate:L-methionyl-tRNA N-formyltransferase (EC 2.1.2.9), encoded by thef:E1B22_08265 or mpn:MPN543.
- Folate + 2 NADPH + 2 H+ ⇌ Tetrahydrofolate + 2 NADP in the cytosol. 5,6,7,8-Tetrahydrofolate:Nadp+ Oxidoreductase (EC 1.5.1.3), encoded by mpn:MPN321 or miw:EER00_00670.
- NADP + Tetrahydrofolate ⇌ NADPH + H+ + Dihydrofolate in the cytosol. 5,6,7,8-tetrahydrofolate:NADP+ oxidoreductase (EC 1.5.1.3), encoded by mpn:MPN321 or miw:EER00_00670.
- Dihydrofolate + NAD ⇌ NADH + H+ + Folate in the cytosol. Dihydrofolate:NAD+ oxidoreductase (EC 1.5.1.3), encoded by mpn:MPN321 or miw:EER00_00670.
- 2 NAD + Tetrahydrofolate ⇌ 2 NADH + 2 H+ + Folate in the cytosol. 5,6,7,8-Tetrahydrofolate:NAD+ oxidoreductase (EC 1.5.1.3), encoded by mpn:MPN321 or miw:EER00_00670.
- NADP + Dihydrofolate ⇌ NADPH + H+ + Folate in the cytosol. Dihydrofolate:NADP+ oxidoreductase (EC 1.5.1.3), encoded by mpn:MPN321 or miw:EER00_00670.
- NADH + H+ + Dihydrofolate ⇌ NAD + Tetrahydrofolate in the cytosol. 5,6,7,8-Tetrahydrofolate:NAD+ oxidoreductase (EC 1.5.1.3), encoded by mpn:MPN321 or miw:EER00_00670.

Subsystem: One carbon pool by folate